BL7 (wtscott31/megasphaera-mjr8396c-gem): PWY-6151-GS
Organism: an organism or community that the file does not name
4 reactions and 2 genes.

- Homocysteine + 5-Methyltetrahydropteroyltri-L-glutamate -> L-Methionine + Tetrahydropteroyltri-L-glutamate in the cytosol. 5-Methyltetrahydropteroyltri-L-glutamate:L-homocysteine S-methyltransferase (EC 2.1.1.14), no gene assigned.
- H2O + ATP + L-Methionine -> PPi + Phosphate + H+ + S-Adenosyl-L-methionine in the cytosol. ATP:L-methionine S-adenosyltransferase (EC 2.5.1.6), encoded by APHX01000040_1_19.
- 5-Methyltetrahydropteroyltri-L-glutamate + Selenohomocysteine <-> Tetrahydropteroyltri-L-glutamate + Selenomethionine in the cytosol. 5-methyltetrahydropteroyltri-L-glutamate:L-selenohomocysteine Se-methyltransferase (EC 2.1.1.13), encoded by APHX01000021_1_33.
- H2O + ATP + Selenomethionine -> PPi + Phosphate + H+ + Se-Adenosylselenomethionine in the cytosol. ATP:L-selenomethione S-adenosyltransferase (EC 2.5.1.6), encoded by APHX01000040_1_19.

Genes: APHX01000040_1_19, APHX01000021_1_33